Glutathione metabolism - Virgibacillus sp. SK37
KEGG pathway vir00480
Organism: Virgibacillus sp. SK37 (Prokaryotes > Bacteria > Bacilli > Virgibacillus)
Genes are placed on KEGG's reference pathway by orthology. The organism may not use every step.
Class: Metabolism > Metabolism of other amino acids

[Reactions]
- 5-Oxoproline => L-Glutamate. ATP + 5-Oxoproline + 2 H2O <=> ADP + Orthophosphate + L-Glutamate (R00251, EC 3.5.2.9). Catalysed by 5-oxoprolinase (ATP-hydrolysing) subunit A: X953_14275.
- NADPH + Glutathione disulfide => NADP+ + Glutathione. 2 Glutathione + NADP+ <=> Glutathione disulfide + NADPH + H+ (R00115, EC 1.8.1.7). Catalysed by glutathione reductase (NADPH): X953_04300.
- Glutathione => Glutathione disulfide. Hydrogen peroxide + 2 Glutathione <=> Glutathione disulfide + 2 H2O (R00274, EC 1.11.1.9). Catalysed by glutathione peroxidase: X953_02765.
- Cys-Gly => Glycine + L-Cysteine. Cys-Gly + H2O <=> L-Cysteine + Glycine (R00899, EC 3.4.11.1). Catalysed by leucyl aminopeptidase: X953_14665.
- R-S-Cysteinylglycine => S-Substituted L-cysteine + Glycine. R-S-Cysteinylglycine + H2O <=> S-Substituted L-cysteine + Glycine (R04951, EC 3.4.11.1). Catalysed by leucyl aminopeptidase: X953_14665.
- NADP+ => NADPH. Isocitrate + NADP+ <=> 2-Oxoglutarate + CO2 + NADPH + H+ (R00267, EC 1.1.1.42). Catalysed by isocitrate dehydrogenase: X953_08730.
- NADP+ => NADPH. 6-Phospho-D-gluconate + NADP+ <=> D-Ribulose 5-phosphate + CO2 + NADPH + H+ (R01528, EC 1.1.1.44). Catalysed by 6-phosphogluconate dehydrogenase: X953_17885, X953_17030.
- NADP+ => NADPH. beta-D-Glucose 6-phosphate + NADP+ <=> D-Glucono-1,5-lactone 6-phosphate + NADPH + H+ (R02736, EC 1.1.1.363, 1.1.1.49). Catalysed by glucose-6-phosphate 1-dehydrogenase: X953_17105.
- Putrescine => Spermidine. S-Adenosylmethioninamine + Putrescine <=> 5'-Methylthioadenosine + Spermidine (R01920, EC 2.5.1.16). Catalysed by spermidine synthase: X953_17510, X953_08580.
- Cadaverine => Aminopropylcadaverine. S-Adenosylmethioninamine + Cadaverine <=> 5'-Methylthioadenosine + Aminopropylcadaverine (R08359, EC 2.5.1.16). Catalysed by spermidine synthase: X953_17510, X953_08580.
